Latilactobacillus_fuchuensis_ELA214068_testmultiplegenomes (TheMEMOLab/SalmonMicrobialGenomeAtlas_SMGA): Glyoxylate and dicarboxylate metabolism
Organism: Latilactobacillus fuchuensis
3 reactions and 2 genes.

1. Phosphoglycolate Phosphatase (PGLYCP), EC 3.1.3.18
   2-phosphonatoglycolate(3-) + H2O => glycolate + phosphate  (cytosol)
   Genes: Latilactobacillus_fuchuensis_ELA214068__testmultiplegenomes.RAST.CDS.106

2. tartronate semialdehyde reductase irreversible (TRSAR)
   2-Hydroxy-3-oxopropanoate + H+ + NADH => D-glycerate + NAD+  (cytosol)
   Genes: Latilactobacillus_fuchuensis_ELA214068__testmultiplegenomes.RAST.CDS.178

3. tartronate semialdehyde reductase, NADP (TRSARry)
   2-Hydroxy-3-oxopropanoate + H+ + NADPH <=> D-glycerate + NADP+  (cytosol)
   Genes: Latilactobacillus_fuchuensis_ELA214068__testmultiplegenomes.RAST.CDS.178

Genes: Latilactobacillus_fuchuensis_ELA214068__testmultiplegenomes.RAST.CDS.106, Latilactobacillus_fuchuensis_ELA214068__testmultiplegenomes.RAST.CDS.178